# Microbial metabolism in diverse environments - Rhodopseudomonas palustris TIE-1 (part 2 of 3)
KEGG pathway rpt01120
Organism: Rhodopseudomonas palustris TIE-1 (Prokaryotes > Bacteria > Alphaproteobacteria > Rhodopseudomonas)
Genes are placed on KEGG's reference pathway by orthology. The organism may not use every step.

[Further reactions]
- Oxaloacetate + Acetyl-CoA <=> Citrate. Citrate + CoA <=> Acetyl-CoA + H2O + Oxaloacetate (R00351, EC 2.3.3.1, 2.3.3.5). Catalysed by citrate synthase: Rpal_3253; 2-methylcitrate synthase: Rpal_2647.
- Isocitrate <=> Oxalosuccinate. Isocitrate + NADP+ <=> Oxalosuccinate + NADPH + H+ (R01899, EC 1.1.1.42). Catalysed by isocitrate dehydrogenase: Rpal_4362.
- Oxalosuccinate <=> 2-Oxoglutarate. Oxalosuccinate <=> 2-Oxoglutarate + CO2 (R00268, EC 1.1.1.42). Catalysed by isocitrate dehydrogenase: Rpal_4362.
- 2-Oxoglutarate <=> L-Glutamate. L-Glutamate + NADP+ + H2O <=> 2-Oxoglutarate + Ammonia + NADPH + H+ (R00248, EC 1.4.1.13). Catalysed by glutamate synthase (NADPH) large chain: Rpal_0959; glutamate synthase (NADPH) small chain: Rpal_0960, Rpal_5203.
- 5-Aminopentanoate <=> 5-Oxopentanoate. 5-Aminopentanoate + 2-Oxoglutarate <=> 5-Oxopentanoate + L-Glutamate (R02274, EC 2.6.1.48). Catalysed by 4-aminobutyrate aminotransferase / (S)-3-amino-2-methylpropionate transaminase / 5-aminovalerate transaminase: Rpal_2567.
- 5-Oxopentanoate <=> Glutarate. 5-Oxopentanoate + NAD+ + H2O <=> Glutarate + NADH + H+ (R02401, EC 1.2.1.20). Catalysed by succinate-semialdehyde dehydrogenase / glutarate-semialdehyde dehydrogenase: Rpal_0465, Rpal_2568.
- Glutaryl-CoA <=> Crotonoyl-CoA. Glutaryl-CoA + Electron-transferring flavoprotein <=> Crotonoyl-CoA + Reduced electron-transferring flavoprotein + CO2 (R02488, EC 1.3.8.6). Catalysed by glutaryl-CoA dehydrogenase: Rpal_1284.
- D-Lysine <=> 6-Amino-2-oxohexanoate (R13034). Catalysed by D-lysine oxidase: Rpal_4295.
- trans-Cinnamate <=> cis-3-(3-Carboxyethenyl)-3,5-cyclohexadiene-1,2-diol. trans-Cinnamate + Oxygen + NADH + H+ <=> cis-3-(3-Carboxyethenyl)-3,5-cyclohexadiene-1,2-diol + NAD+ (R06783, EC 1.14.12.19). Catalysed by 3-phenylpropionate/trans-cinnamate dioxygenase ferredoxin reductase component: Rpal_4303.
- trans-3-Hydroxycinnamate <=> trans-2,3-Dihydroxycinnamate. trans-3-Hydroxycinnamate + Oxygen + NADH + H+ <=> trans-2,3-Dihydroxycinnamate + H2O + NAD+ (R06787, EC 1.14.13.127). Catalysed by 3-(3-hydroxy-phenyl)propionate hydroxylase: Rpal_5156.
- Acetate <=> Acetyl-CoA. ATP + Acetate + CoA <=> AMP + Diphosphate + Acetyl-CoA (R00235, EC 6.2.1.1). Catalysed by acetyl-CoA synthetase: Rpal_0209, Rpal_2545, Rpal_3934.
- CO2 <=> Formate. Formate + NADP+ <=> CO2 + NADPH + H+ (R00134, EC 1.17.1.10). Catalysed by formate dehydrogenase (NADP+) beta subunit: Rpal_0138.
- 10-Formyltetrahydrofolate <=> 5,10-Methenyltetrahydrofolate. 5,10-Methenyltetrahydrofolate + H2O <=> 10-Formyltetrahydrofolate + H+ (R01655, EC 3.5.4.9). Catalysed by methylenetetrahydrofolate dehydrogenase (NADP+) / methenyltetrahydrofolate cyclohydrolase: Rpal_0417.
- 5,10-Methenyltetrahydrofolate <=> 5,10-Methylenetetrahydrofolate. 5,10-Methylenetetrahydrofolate + NADP+ <=> 5,10-Methenyltetrahydrofolate + NADPH (R01220, EC 1.5.1.5). Catalysed by methylenetetrahydrofolate dehydrogenase (NADP+) / methenyltetrahydrofolate cyclohydrolase: Rpal_0417.
- 5,10-Methylenetetrahydrofolate <=> 5-Methyltetrahydrofolate. 5-Methyltetrahydrofolate + NAD+ <=> 5,10-Methylenetetrahydrofolate + NADH + H+ (R07168, EC 1.5.1.54). Catalysed by methylenetetrahydrofolate reductase (NADH): Rpal_4223.
- (2R)-3-Sulfolactate <=> 3-Sulfopyruvate. (2R)-3-Sulfolactate + NAD+ <=> 3-Sulfopyruvate + NADH + H+ (R07136, EC 1.1.1.37). Catalysed by malate dehydrogenase: Rpal_0187.
- L-Aspartate <=> 4-Phospho-L-aspartate. ATP + L-Aspartate <=> ADP + 4-Phospho-L-aspartate (R00480, EC 2.7.2.4). Catalysed by aspartate kinase: Rpal_0608.
- 4-Phospho-L-aspartate <=> L-Aspartate 4-semialdehyde. L-Aspartate 4-semialdehyde + Orthophosphate + NADP+ <=> 4-Phospho-L-aspartate + NADPH + H+ (R02291, EC 1.2.1.11). Catalysed by aspartate-semialdehyde dehydrogenase: Rpal_0229.
- 3-Oxopropanoate <=> Acetyl-CoA. 3-Oxopropanoate + CoA + NAD+ <=> Acetyl-CoA + CO2 + NADH + H+ (R00705, EC 1.2.1.18, 1.2.1.27). Catalysed by malonate-semialdehyde dehydrogenase (acetylating) / methylmalonate-semialdehyde dehydrogenase: Rpal_3940.
- 3-Oxopropanoate <=> Acetyl-CoA. 3-Oxopropanoate + CoA + NADP+ <=> Acetyl-CoA + CO2 + NADPH + H+ (R00706, EC 1.2.1.18). Catalysed by malonate-semialdehyde dehydrogenase (acetylating) / methylmalonate-semialdehyde dehydrogenase: Rpal_3940.
- D-Fructose 6-phosphate <=> D-Fructose 1,6-bisphosphate. ATP + D-Fructose 6-phosphate <=> ADP + D-Fructose 1,6-bisphosphate (R00756, EC 2.7.1.11). Catalysed by 6-phosphofructokinase 2: Rpal_0383.
- Oxaloacetate <=> Phosphoenolpyruvate. ATP + Oxaloacetate <=> ADP + Phosphoenolpyruvate + CO2 (R00341, EC 4.1.1.49). Catalysed by phosphoenolpyruvate carboxykinase (ATP): Rpal_0363.
- Benzoyl-CoA <=> Cyclohexa-1,5-diene-1-carbonyl-CoA. Benzoyl-CoA + Reduced ferredoxin + 2 ATP + 2 H2O <=> Cyclohexa-1,5-diene-1-carbonyl-CoA + Oxidized ferredoxin + 2 Orthophosphate + 2 ADP (R02451, EC 1.3.7.8). Catalysed by benzoyl-CoA reductase subunit C: Rpal_0724; benzoyl-CoA reductase subunit B: Rpal_0725; benzoyl-CoA reductase subunit A: Rpal_0726; benzoyl-CoA reductase subunit D: Rpal_0727.
- Nitrite <=> Ammonia. Ammonia + 2 H2O + 6 Oxidized ferredoxin <=> Nitrite + 6 Reduced ferredoxin + 6 H+ (R00790, EC 1.7.7.1). Catalysed by ferredoxin-nitrite reductase: Rpal_4231.
- Thiosulfate <=> Tetrathionate. 2 Thiosulfate + 2 Ferricytochrome c <=> Tetrathionate + 2 Ferrocytochrome c (R00029, EC 1.8.2.2). Catalysed by thiosulfate dehydrogenase: Rpal_2214.
- Thiosulfate <=> Sulfate. Thiosulfate + 5 H2O + 8 Ferricytochrome c <=> 2 Sulfate + 8 Ferrocytochrome c + 10 H+ (R10151). Catalysed by L-cysteine S-thiosulfotransferase: Rpal_4961; L-cysteine S-thiosulfotransferase: Rpal_4962; S-sulfosulfanyl-L-cysteine sulfohydrolase: Rpal_4958; sulfane dehydrogenase subunit SoxC: Rpal_4957; sulfur-oxidizing protein SoxY: Rpal_1576, Rpal_4960; sulfur-oxidizing protein SoxZ: Rpal_1575, Rpal_4959; S-disulfanyl-L-cysteine oxidoreductase SoxD: Rpal_4956.
- Hydrogen sulfide <=> Sulfur. Hydrogen sulfide + 2 Ferricytochrome c <=> Sulfur + 2 Ferrocytochrome c + 2 H+ (R09499, EC 1.8.2.3). Catalysed by sulfide dehydrogenase [flavocytochrome c] flavoprotein chain: Rpal_1577, Rpal_4952, Rpal_4953; cytochrome subunit of sulfide dehydrogenase: Rpal_1578.
- Acetaldehyde <=> Acetate. Acetaldehyde + NAD+ + H2O <=> Acetate + NADH + H+ (R00710, EC 1.2.1.3). Catalysed by aldehyde dehydrogenase (NAD+): Rpal_2445.
- Acetaldehyde <=> Acetate. Acetaldehyde + NADP+ + H2O <=> Acetate + NADPH + H+ (R00711, EC 1.2.1.-). Catalysed by aldehyde dehydrogenase: Rpal_1399.
- Acetylene <=> Ethylene. Acetylene + Reduced ferredoxin + 2 H+ + ATP + H2O <=> Ethylene + Oxidized ferredoxin + ADP + Orthophosphate (R05496, EC 1.18.6.1). Catalysed by nitrogenase delta subunit: Rpal_1621; nitrogenase molybdenum-iron protein alpha chain: Rpal_1622, Rpal_2592, Rpal_2607, Rpal_2908, Rpal_5100; nitrogenase iron protein NifH: Rpal_1623, Rpal_2597, Rpal_2886, Rpal_2907, Rpal_5101; nitrogenase molybdenum-iron protein beta chain: Rpal_1620, Rpal_2591, Rpal_2888, Rpal_2909, Rpal_5099.
- Glycolate <=> Glyoxylate. Glycolate + Oxygen <=> Glyoxylate + Hydrogen peroxide (R00475, EC 1.1.3.15). Catalysed by glycolate dehydrogenase FAD-linked subunit: Rpal_1321; glycolate dehydrogenase FAD-binding subunit: Rpal_1322; glycolate dehydrogenase iron-sulfur subunit: Rpal_1323.
- Glycolate <=> Glyoxylate. Glycolate + Acceptor <=> Glyoxylate + Reduced acceptor (R00476, EC 1.1.99.14). Catalysed by glycolate dehydrogenase FAD-linked subunit: Rpal_1321; glycolate dehydrogenase FAD-binding subunit: Rpal_1322; glycolate dehydrogenase iron-sulfur subunit: Rpal_1323.
- Glycolate <=> Glyoxylate. Glycolate + NAD+ <=> Glyoxylate + NADH + H+ (R00717, EC 1.1.1.26). Catalysed by glyoxylate reductase: Rpal_0426.
- Succinate <=> Succinyl-CoA. Succinyl-CoA + Acetate <=> Acetyl-CoA + Succinate (R10343, EC 2.8.3.18). Catalysed by succinyl-CoA:acetate CoA-transferase: Rpal_0538.
- Fumarate + Acetoacetate <=> 4-Fumarylacetoacetate. Acetoacetate + Fumarate <=> 4-Fumarylacetoacetate + H2O (R01364, EC 3.7.1.2). Catalysed by fumarylacetoacetase: Rpal_5151.
- (S)-Malate <=> Glyoxylate. (S)-Malate + CoA <=> Acetyl-CoA + H2O + Glyoxylate (R00472, EC 2.3.3.9). Catalysed by malate synthase: Rpal_4697.
- Pyruvate <=> Phosphoenolpyruvate. ATP + Pyruvate <=> ADP + Phosphoenolpyruvate (R00200, EC 2.7.1.40). Catalysed by pyruvate kinase: Rpal_2513, Rpal_4673.
- Phosphonoacetate <=> Acetate. Phosphonoacetate + H2O <=> Acetate + Orthophosphate (R00318, EC 3.11.1.2). Catalysed by phosphonoacetate hydrolase: Rpal_4258.
- Pyruvate <=> Acetyl-CoA. Pyruvate + CoA + NAD+ <=> Acetyl-CoA + CO2 + NADH + H+ (R00209, EC 1.2.1.104). Catalysed by pyruvate dehydrogenase E1 component subunit alpha: Rpal_3209; pyruvate dehydrogenase E1 component subunit beta: Rpal_3208; dihydrolipoyl dehydrogenase: Rpal_0180, Rpal_3205; pyruvate dehydrogenase E2 component (dihydrolipoyllysine-residue acetyltransferase): Rpal_3206.
- Pyruvate + Succinate semialdehyde <=> 2,4-Dihydroxyhept-2-enedioate. Succinate semialdehyde + Pyruvate <=> 2,4-Dihydroxyhept-2-enedioate (R01647, EC 4.1.2.52). Catalysed by 4-hydroxy-2-oxoheptanedioate aldolase: Rpal_4276.
- Succinate semialdehyde <=> Succinate. Succinate semialdehyde + NAD+ + H2O <=> Succinate + NADH + H+ (R00713, EC 1.2.1.16). Catalysed by succinate-semialdehyde dehydrogenase / glutarate-semialdehyde dehydrogenase: Rpal_0465, Rpal_2568.
- Succinate semialdehyde <=> Succinate. Succinate semialdehyde + NADP+ + H2O <=> Succinate + NADPH + H+ (R00714, EC 1.2.1.16, 1.2.1.79). Catalysed by succinate-semialdehyde dehydrogenase / glutarate-semialdehyde dehydrogenase: Rpal_0465, Rpal_2568.
- (S)-3-Hydroxybutanoyl-CoA <=> Acetoacetyl-CoA. (S)-3-Hydroxybutanoyl-CoA + NADP+ <=> Acetoacetyl-CoA + NADPH + H+ (R01976, EC 1.1.1.157). Catalysed by 3-hydroxybutyryl-CoA dehydrogenase: Rpal_5230.
- L-Glutamate <=> L-Glutamine. 2 L-Glutamate + NADP+ <=> L-Glutamine + 2-Oxoglutarate + NADPH + H+ (R00114, EC 1.4.1.13). Catalysed by glutamate synthase (NADPH) large chain: Rpal_0959; glutamate synthase (NADPH) small chain: Rpal_0960, Rpal_5203.
- 2-Oxoglutarate <=> Succinyl-CoA. 2-Oxoglutarate + CoA + NAD+ <=> Succinyl-CoA + CO2 + NADH + H+ (R08549, EC 1.2.1.105). Catalysed by 2-oxoglutarate dehydrogenase E1 component: Rpal_0184; dihydrolipoyl dehydrogenase: Rpal_0180, Rpal_3205; 2-oxoglutarate dehydrogenase E2 component (dihydrolipoamide succinyltransferase): Rpal_0183.
- 4-Aminobutanoate <=> Succinate semialdehyde. 4-Aminobutanoate + 2-Oxoglutarate <=> Succinate semialdehyde + L-Glutamate (R01648, EC 2.6.1.19). Catalysed by 4-aminobutyrate aminotransferase / (S)-3-amino-2-methylpropionate transaminase / 5-aminovalerate transaminase: Rpal_2567.
- L-Glutamate <=> L-Glutamyl-tRNA(Glu). tRNA(Glu) + L-Glutamate + ATP <=> L-Glutamyl-tRNA(Glu) + Diphosphate + AMP (R05578, EC 6.1.1.17). Catalysed by glutamyl-tRNA synthetase: Rpal_3252.
- 5-Aminolevulinate <=> Porphobilinogen. 2 5-Aminolevulinate <=> Porphobilinogen + 2 H2O (R00036, EC 4.2.1.24). Catalysed by porphobilinogen synthase: Rpal_2988.
- Porphobilinogen <=> Hydroxymethylbilane. 4 Porphobilinogen + H2O <=> Hydroxymethylbilane + 4 Ammonia (R00084, EC 2.5.1.61). Catalysed by hydroxymethylbilane synthase: Rpal_1692.
- Hydroxymethylbilane <=> Uroporphyrinogen III. Hydroxymethylbilane <=> Uroporphyrinogen III + H2O (R03165, EC 4.2.1.75). Catalysed by uroporphyrinogen-III synthase: Rpal_0257, Rpal_4563.
- Uroporphyrinogen III <=> Precorrin 2. 2 S-Adenosyl-L-methionine + Uroporphyrinogen III <=> 2 S-Adenosyl-L-homocysteine + Precorrin 2 (R03194, EC 2.1.1.107). Catalysed by uroporphyrin-III C-methyltransferase / precorrin-2 dehydrogenase / sirohydrochlorin ferrochelatase: Rpal_4696; uroporphyrin-III C-methyltransferase: Rpal_2372.
- Precorrin 2 <=> Sirohydrochlorin. Precorrin 2 + NAD+ <=> Sirohydrochlorin + NADH + H+ (R03947, EC 1.3.1.76). Catalysed by uroporphyrin-III C-methyltransferase / precorrin-2 dehydrogenase / sirohydrochlorin ferrochelatase: Rpal_4696.
- Isocitrate <=> Glyoxylate. Isocitrate <=> Succinate + Glyoxylate (R00479, EC 4.1.3.1). Catalysed by isocitrate/methylisocitrate lyase: Rpal_4878.
- 3-Phospho-D-glycerate <=> 3-Phosphonooxypyruvate. 3-Phospho-D-glycerate + NAD+ <=> 3-Phosphonooxypyruvate + NADH + H+ (R01513, EC 1.1.1.95). Catalysed by D-3-phosphoglycerate dehydrogenase / 2-oxoglutarate reductase: Rpal_1944, Rpal_3323, Rpal_4789.
- D-Fructose 6-phosphate <=> D-Erythrose 4-phosphate. D-Fructose 6-phosphate + Orthophosphate <=> Acetyl phosphate + D-Erythrose 4-phosphate + H2O (R00761, EC 4.1.2.22). Catalysed by xylulose-5-phosphate/fructose-6-phosphate phosphoketolase: Rpal_1869.
- D-Ribose 5-phosphate <=> 5-Phospho-alpha-D-ribose 1-diphosphate. ATP + D-Ribose 5-phosphate <=> AMP + 5-Phospho-alpha-D-ribose 1-diphosphate (R01049, EC 2.7.6.1). Catalysed by ribose-phosphate pyrophosphokinase: Rpal_4626, Rpal_4846.
- D-Lysine <=> 6-Amino-2-oxohexanoate. D-Lysine + 2-Oxo acid <=> 6-Amino-2-oxohexanoate + D-Amino acid (R02851, EC 2.6.1.21). Catalysed by D-alanine transaminase: Rpal_2866.
- L-Serine <=> O-Acetyl-L-serine. L-Serine + Acetyl-CoA <=> O-Acetyl-L-serine + CoA (R00586, EC 2.3.1.30). Catalysed by serine O-acetyltransferase: Rpal_1609, Rpal_3916.
- Hydrogen sulfide + O-Acetyl-L-serine <=> Acetate + L-Cysteine. O-Acetyl-L-serine + Hydrogen sulfide <=> L-Cysteine + Acetate (R00897, EC 2.5.1.47). Catalysed by cysteine synthase: Rpal_0559, Rpal_2837.
- L-Serine <=> 5,10-Methylenetetrahydromethanopterin. L-Serine + 5,6,7,8-Tetrahydromethanopterin <=> 5,10-Methylenetetrahydromethanopterin + Glycine + H2O (R09099, EC 2.1.2.1). Catalysed by glycine hydroxymethyltransferase: Rpal_3004, Rpal_3135.
- 2-Phospho-D-glycerate <=> 3-Phospho-D-glycerate (R01518, EC 5.4.2.12). Catalysed by 2,3-bisphosphoglycerate-independent phosphoglycerate mutase: Rpal_0343.
- alpha-D-Glucose 6-phosphate <=> beta-D-Fructose 6-phosphate (R02740, EC 5.3.1.9). Catalysed by transaldolase / glucose-6-phosphate isomerase: Rpal_4155.
- Homogentisate <=> 4-Maleylacetoacetate. Homogentisate + Oxygen <=> 4-Maleylacetoacetate (R02519, EC 1.13.11.5). Catalysed by homogentisate 1,2-dioxygenase: Rpal_5153.
- 4-Maleylacetoacetate <=> 4-Fumarylacetoacetate (R03181, EC 5.2.1.2). Catalysed by maleylacetoacetate isomerase: Rpal_5152.
- Benzene-1,2,4-triol <=> 2-Maleylacetate. Benzene-1,2,4-triol + Oxygen <=> 2-Maleylacetate (R03891, EC 1.13.11.37). Catalysed by hydroxyquinol 1,2-dioxygenase: Rpal_2441.
- Benzene-1,2,4-triol <=> 3-Hydroxy-cis,cis-muconate. Benzene-1,2,4-triol + Oxygen <=> 3-Hydroxy-cis,cis-muconate (R04061, EC 1.13.11.37). Catalysed by hydroxyquinol 1,2-dioxygenase: Rpal_2441.
- 3-Fumarylpyruvate <=> Fumarate + Pyruvate. 3-Fumarylpyruvate + H2O <=> Fumarate + Pyruvate (R01085, EC 3.7.1.20). Catalysed by fumarylpyruvate hydrolase: Rpal_4515.
- 4-Hydroxybenzoate <=> Phenol. 4-Hydroxybenzoate <=> Phenol + CO2 (R01238, EC 4.1.1.61). Catalysed by flavin prenyltransferase: Rpal_1000.
- 3,4-Dihydroxybenzoate <=> 4-Carboxy-2-hydroxymuconate semialdehyde. 3,4-Dihydroxybenzoate + Oxygen <=> 4-Carboxy-2-hydroxymuconate semialdehyde (R01632, EC 1.13.11.8). Catalysed by protocatechuate 4,5-dioxygenase, alpha chain: Rpal_1198, Rpal_5182; protocatechuate 4,5-dioxygenase, beta chain: Rpal_1199, Rpal_5183.
- Formate <=> CO2. Formate + NAD+ <=> H+ + CO2 + NADH (R00519, EC 1.17.1.9). Catalysed by formate dehydrogenase major subunit: Rpal_0805; formate dehydrogenase iron-sulfur subunit: Rpal_0804; formate dehydrogenase subunit delta: Rpal_0807; formate dehydrogenase subunit gamma: Rpal_0803.
- 4-Hydroxybenzoate <=> 3,4-Dihydroxybenzoate. 4-Hydroxybenzoate + Oxygen + NADPH + H+ <=> 3,4-Dihydroxybenzoate + NADP+ + H2O (R01298, EC 1.14.13.2). Catalysed by p-hydroxybenzoate 3-monooxygenase: Rpal_1983.
- 4-Hydroxybenzoate <=> 4-Hydroxybenzoyl-CoA. ATP + 4-Hydroxybenzoate + CoA <=> AMP + Diphosphate + 4-Hydroxybenzoyl-CoA (R01300, EC 6.2.1.27). Catalysed by 4-hydroxybenzoate-CoA ligase: Rpal_0736.
- 4-Hydroxybenzoyl-CoA <=> Benzoyl-CoA. 4-Hydroxybenzoyl-CoA + Reduced ferredoxin <=> Benzoyl-CoA + Oxidized ferredoxin + H2O (R05316, EC 1.1.7.1). Catalysed by 4-hydroxybenzoyl-CoA reductase subunit gamma: Rpal_0737; 4-hydroxybenzoyl-CoA reductase subunit alpha: Rpal_0738; 4-hydroxybenzoyl-CoA reductase subunit beta: Rpal_0739.
- Benzoyl-CoA <=> 2,3-Epoxy-2,3-dihydrobenzoyl-CoA. Benzoyl-CoA + NADPH + H+ + Oxygen <=> 2,3-Epoxy-2,3-dihydrobenzoyl-CoA + NADP+ + H2O (R09555, EC 1.14.13.208). Catalysed by benzoyl-CoA 2,3-epoxidase subunit B: Rpal_0744.
- 4-Hydroxybenzoate <=> 4-Hydroxybenzoyl-CoA. 4-Hydroxybenzoyl-CoA + H2O <=> 4-Hydroxybenzoate + CoA (R01301, EC 3.1.2.23). Catalysed by 4-hydroxybenzoyl-CoA thioesterase: Rpal_1990.
- Benzoate <=> Benzoyl-CoA. ATP + Benzoate + CoA <=> AMP + Diphosphate + Benzoyl-CoA (R01422, EC 6.2.1.25). Catalysed by 4-hydroxybenzoate-CoA ligase: Rpal_0736; benzoate-CoA ligase: Rpal_0728.
- S-(Hydroxymethyl)glutathione <=> S-Formylglutathione. S-(Hydroxymethyl)glutathione + NAD+ <=> S-Formylglutathione + NADH + H+ (R06983, EC 1.1.1.284). Catalysed by S-(hydroxymethyl)glutathione dehydrogenase / alcohol dehydrogenase: Rpal_2166, Rpal_4444.
- Coenzyme F420 <=> Reduced coenzyme F420. Coenzyme F420 + Hydrogen <=> Reduced coenzyme F420 (R03025, EC 1.12.98.1). Catalysed by coenzyme F420 hydrogenase subunit beta: Rpal_1688.
- D-Gluconic acid <=> 6-Phospho-D-gluconate. ATP + D-Gluconic acid <=> ADP + 6-Phospho-D-gluconate (R01737, EC 2.7.1.12). Catalysed by gluconokinase: Rpal_4159.
- L-Aspartate 4-semialdehyde <=> (2S,4S)-4-Hydroxy-2,3,4,5-tetrahydrodipicolinate. L-Aspartate 4-semialdehyde + Pyruvate <=> (2S,4S)-4-Hydroxy-2,3,4,5-tetrahydrodipicolinate + H2O (R10147, EC 4.3.3.7). Catalysed by 4-hydroxy-tetrahydrodipicolinate synthase: Rpal_0966, Rpal_1759, Rpal_2961, Rpal_3407, Rpal_3603.
- 2-Hydroxy-5-carboxymethylmuconate semialdehyde <=> 5-Carboxymethyl-2-hydroxymuconate. 2-Hydroxy-5-carboxymethylmuconate semialdehyde + NADP+ + H2O <=> 5-Carboxymethyl-2-hydroxymuconate + NADPH + H+ (R04419, EC 1.1.1.312). Catalysed by 2-hydroxy-4-carboxymuconate semialdehyde hemiacetal dehydrogenase: Rpal_5184.
- 2-Oxohept-3-enedioate <=> 2,4-Dihydroxyhept-2-enedioate. 2-Oxohept-3-enedioate + H2O <=> 2,4-Dihydroxyhept-2-enedioate (R04132, EC 4.2.1.-). Catalysed by 2-oxo-hept-3-ene-1,7-dioate hydratase: Rpal_4279.
- Pimeloyl-CoA <=> 6-Carboxyhex-2-enoyl-CoA. Pimeloyl-CoA + NAD+ <=> 6-Carboxyhex-2-enoyl-CoA + NADH + H+ (R05311, EC 1.3.1.62). Catalysed by pimeloyl-CoA dehydrogenase large subunit: Rpal_4235; pimeloyl-CoA dehydrogenase small subunit: Rpal_4234.
- 3-Hydroxypimeloyl-CoA <=> 3-Oxopimeloyl-CoA. 3-Hydroxypimeloyl-CoA + NAD+ <=> 3-Oxopimeloyl-CoA + NADH + H+ (R05305, EC 1.1.1.35). Catalysed by 3-hydroxyacyl-CoA dehydrogenase / enoyl-CoA hydratase / 3-hydroxybutyryl-CoA epimerase: Rpal_0887; 3-hydroxyacyl-CoA dehydrogenase: Rpal_4238.
- 3-Oxopimeloyl-CoA <=> Glutaryl-CoA. 3-Oxopimeloyl-CoA + CoA <=> Glutaryl-CoA + Acetyl-CoA (R05586, EC 2.3.1.16). Catalysed by acetyl-CoA acyltransferase: Rpal_1903, Rpal_4236.
- Urea <=> HCO3- + Ammonia. Urea + 2 H2O <=> HCO3- + 2 Ammonia (R13420, EC 3.5.1.5). Catalysed by urease subunit alpha: Rpal_4182; urease subunit beta: Rpal_4184; urease subunit gamma: Rpal_4185.
- Ammonia <=> L-Glutamine. ATP + L-Glutamate + Ammonia <=> ADP + Orthophosphate + L-Glutamine (R00253, EC 6.3.1.2). Catalysed by glutamine synthetase: Rpal_1176, Rpal_3315, Rpal_4690.
- (S)-Ureidoglycine <=> (S)-Ureidoglycolate. (S)-Ureidoglycine + H2O <=> (S)-Ureidoglycolate + Ammonia (R05554, EC 3.5.3.26). Catalysed by (S)-ureidoglycine aminohydrolase: Rpal_0555.
- Acrylic acid <=> Propenoyl-CoA. Acetyl-CoA + Acrylic acid <=> Acetate + Propenoyl-CoA (R05509, EC 2.8.3.12). Catalysed by glutaconate CoA-transferase, subunit A: Rpal_1221, Rpal_2561, Rpal_5132; glutaconate CoA-transferase, subunit B: Rpal_1222, Rpal_2560, Rpal_5133.
- Acrylic acid <=> Acrylamide. Acrylic acid + Ammonia <=> Acrylamide + H2O (R05551, EC 3.5.1.4). Catalysed by amidase: Rpal_1900, Rpal_1934, Rpal_3322, Rpal_3929, Rpal_4149, Rpal_4481.
- Acrylamide <=> Acrylonitrile. Acrylamide <=> Acrylonitrile + H2O (R05379, EC 4.2.1.84). Catalysed by nitrile hydratase subunit alpha: Rpal_3145; nitrile hydratase subunit beta: Rpal_3146.
- 3'-Phosphoadenylyl sulfate <=> Adenylyl sulfate. 3'-Phosphoadenylyl sulfate + H2O <=> Adenylyl sulfate + Orthophosphate (R00508, EC 3.1.3.7). Catalysed by 3'(2'), 5'-bisphosphate nucleotidase: Rpal_1815.
- O-Succinyl-L-homoserine + Hydrogen sulfide <=> L-Homocysteine + Succinate (R01288, EC 2.5.1.-). Catalysed by O-succinylhomoserine sulfhydrylase: Rpal_5251.
- 3-Oxoadipate <=> 2-Maleylacetate. 3-Oxoadipate + NAD+ <=> 2-Maleylacetate + NADH + H+ (R02988, EC 1.3.1.32). Catalysed by maleylacetate reductase: Rpal_5309.
- 3-Oxoadipate <=> 2-Maleylacetate. 3-Oxoadipate + NADP+ <=> 2-Maleylacetate + NADPH + H+ (R02989, EC 1.3.1.32). Catalysed by maleylacetate reductase: Rpal_5309.
- Methanethiol <=> Dimethyl sulfide. S-Adenosyl-L-methionine + Methanethiol <=> S-Adenosyl-L-homocysteine + Dimethyl sulfide (R11546, EC 2.1.1.334). Catalysed by methanethiol S-methyltransferase: Rpal_3176.
- Nitrogen <=> Ammonia. 16 ATP + Nitrogen + 8 Reduced ferredoxin + 8 H+ + 16 H2O <=> 16 Orthophosphate + 16 ADP + 8 Oxidized ferredoxin + 2 Ammonia + Hydrogen (R05185, EC 1.18.6.1). Catalysed by nitrogenase delta subunit: Rpal_1621; nitrogenase molybdenum-iron protein alpha chain: Rpal_1622, Rpal_2592, Rpal_2607, Rpal_2908, Rpal_5100; nitrogenase iron protein NifH: Rpal_1623, Rpal_2597, Rpal_2886, Rpal_2907, Rpal_5101; nitrogenase molybdenum-iron protein beta chain: Rpal_1620, Rpal_2591, Rpal_2888, Rpal_2909, Rpal_5099.
- Thiosulfate <=> Sulfite. Thiosulfate + Cyanide ion <=> Sulfite + Thiocyanate (R01931, EC 2.8.1.1). Catalysed by thiosulfate/3-mercaptopyruvate sulfurtransferase: Rpal_4133.
- Parapyruvate <=> Pyruvate. Parapyruvate <=> 2 Pyruvate (R00008, EC 4.1.3.17). Catalysed by 4-hydroxy-4-methyl-2-oxoglutarate aldolase: Rpal_5179.
- D-Glucose 1-phosphate <=> UDP-glucose. UTP + D-Glucose 1-phosphate <=> Diphosphate + UDP-glucose (R00289, EC 2.7.7.9). Catalysed by UTP--glucose-1-phosphate uridylyltransferase: Rpal_0955.
- UDP-glucose <=> UDP-glucuronate. UDP-glucose + H2O + 2 NAD+ <=> UDP-glucuronate + 2 NADH + 2 H+ (R00286, EC 1.1.1.22). Catalysed by UDPglucose 6-dehydrogenase: Rpal_4548.
- 4-Carboxy-4-hydroxy-2-oxoadipate <=> Pyruvate + Oxaloacetate. 4-Carboxy-4-hydroxy-2-oxoadipate <=> Oxaloacetate + Pyruvate (R00350, EC 4.1.3.17). Catalysed by 4-hydroxy-4-methyl-2-oxoglutarate aldolase: Rpal_5179.
- O-Phospho-L-serine <=> L-Serine. O-Phospho-L-serine + H2O <=> L-Serine + Orthophosphate (R00582, EC 3.1.3.3). Catalysed by phosphoserine phosphatase: Rpal_2240.
